De Novo Triacylglycerol Biosynthesis TG(i-21:0/i-15:0/i-15:0) (SMP0041338, PW042242)

Organism: Homo sapiens
Category: Metabolite Pathway / Metabolic

Description:
A triglyceride (TG, triacylglycerol, TAG, or triacylglyceride) is an ester derived from glycerol and three fatty acids. Triglycerides are the main constituents of body fat in humans and other animals, as well as vegetable fat. They are also present in the blood to enable the bidirectional transference of adipose fat and blood glucose from the liver, and are a major component of human skin oils. (Wikipedia) De novo biosynthesis of triglycerides is also known as the phosphatidic acid pathway, and it is mainly associated with the liver and adipose tissue. All membrane-localized enzymes are coloured dark green in the image. First, dihydroxyacetone phosphate (or glycerone phosphate) from glycolysis is used by the cytosolic enzyme glycerol-3-phosphate dehydrogenase [NAD(+)] to synthesize sn-glycerol 3-phosphate. Second, the mitochondrial outer membrane enzyme glycerol-3-phosphate acyltransferase esterifies an acyl-group to the sn-1 position of sn-glycerol 3-phosphate to form 1-acyl-sn-glycerol 3-phosphate (lysophosphatidic acid or LPA). The next three steps are localized to the endoplasmic reticulum membrane. The enzyme 1-acyl-sn-glycerol-3-phosphate acyltransferase converts LPA into phosphatidic acid (1,2-diacyl-sn-glycerol 3-phosphate) by esterifying an acyl-group to the sn-2 position of the glycerol backbone. Next, magnesium-dependent phosphatidate phosphatase catalyzes the conversion of phosphatidic acid into diacylglycerol. Last, the enzyme diacylglycerol O-acyltransferase synthesizes triacylglycerol from diacylglycerol and a fatty acyl-CoA.

Reactions and transport:
1. NADH + Dihydroxyacetone phosphate + Hydrogen Ion => NAD + Glycerol 3-phosphate; catalyst: Glycerol-3-phosphate dehydrogenase [NAD(+)], cytoplasmic (GPD1)
2. Isoheneicosanoyl-CoA + Glycerol 3-phosphate => Coenzyme A + LPA(i-21:0/0:0); catalyst: Glycerol-3-phosphate acyltransferase 1, mitochondrial (GPAM)
3. Isopentadecanoyl-CoA + LPA(i-21:0/0:0) => Coenzyme A + PA(i-21:0/i-15:0); catalyst: 1-acyl-sn-glycerol-3-phosphate acyltransferase alpha (AGPAT1)
4. PA(i-21:0/i-15:0) + Water => DG(i-21:0/i-15:0/0:0) + Phosphate; catalyst: Phosphatidate phosphatase LPIN1 (LPIN1)
5. Isopentadecanoyl-CoA + DG(i-21:0/i-15:0/0:0) => Coenzyme A + TG(i-21:0/i-15:0/i-15:0); catalyst: Diacylglycerol O-acyltransferase 1 (DGAT1)

Linked pathways:
Glycolysis via Dihydroxyacetone phosphate

Proteins:
Glycerol-3-phosphate acyltransferase 1, mitochondrial (GPAM, Q9HCL2); Glycerol-3-phosphate dehydrogenase [NAD(+)], cytoplasmic (GPD1, P21695); 1-acyl-sn-glycerol-3-phosphate acyltransferase alpha (AGPAT1, Q99943); Diacylglycerol O-acyltransferase 1 (DGAT1, O75907); Phosphatidate phosphatase LPIN1 (LPIN1, Q14693)

Metabolites:
Coenzyme A; DG(i-21:0/i-15:0/0:0); Dihydroxyacetone phosphate; Glycerol 3-phosphate; Hydrogen Ion; Isoheneicosanoyl-CoA; Isopentadecanoyl-CoA; LPA(i-21:0/0:0); NAD; NADH; PA(i-21:0/i-15:0); Phosphate; TG(i-21:0/i-15:0/i-15:0); Water

References:
PMID 18238778, PMID 21873652, PMID 16214399, PMID 8944226, PMID 24549054, PMID 7772607, PMID 14702039, PMID 17974005